Bdellovibrio bacteriovorus HD100 (ModelSEED/ProjectNotebooks): Cysteine and methionine metabolism
Organism: Bdellovibrio bacteriovorus HD100
11 reactions and 10 genes.
The model file names no subsystems; reactions are grouped by the subsystem or pathway that their identifiers have in BiGG, VMH, KEGG or MetaCyc, so a group may be only a fragment of its pathway.

reaction | equation | compartment | EC | gene rule | PMID
rxn00141: S-Adenosyl-L-homocysteine hydrolase | H2O + S-Adenosyl-homocysteine <=> Homocysteine + Adenosine | cytosol | 3.3.1.1 | peg_1209 | -
rxn00693: 5-Methyltetrahydrofolate:L-homocysteine S-methyltransferase | Homocysteine + 5-Methyltetrahydrofolate <=> L-Methionine + Tetrahydrofolate | cytosol | 2.1.1.13 | GAP | -
rxn06077: L-methionine:oxidized-thioredoxin S-oxidoreductase | H2O + L-Methionine + trdox <=> trdrd + L-Methionine S-oxide | cytosol | 1.8.4.13, 1.8.4.14 | peg_963 | -
rxn00126: ATP:L-methione S-adenosyltransferase | H2O + L-Methionine + ATP => S-Adenosyl-L-methionine + Phosphate + PPi | cytosol | 2.5.1.6 | peg_772 | -
rxn00127: S-Adenosyl-L-methionine carboxy-lyase | S-Adenosyl-L-methionine + H+ => CO2 + S-Adenosylmethioninamine | cytosol | 4.1.1.50 | peg_3312 | -
rxn01406: S-Adenosylmethioninamine:putrescine 3-aminopropyltransferase | Putrescine + S-Adenosylmethioninamine <=> Spermidine + H+ + 5-Methylthioadenosine | cytosol | 2.5.1.16 | peg_3312 | -
rxn01021: Methylthioadenosine methylthioribohydrolase | H2O + 5-Methylthioadenosine <=> 5-Methylthio-D-ribose + Adenine | cytosol | 3.2.2.16, 3.2.2.9 | peg_768 or peg_2425 | -
rxn00143: S-Adenosyl-L-homocysteine homocysteinylribohydrolase | H2O + S-Adenosyl-homocysteine <=> Adenine + S-Ribosylhomocysteine | cytosol | 3.2.2.9 | peg_768 or peg_2425 | -
rxn00423: serine O-acetyltransferase | L-Serine + Acetyl-CoA => CoA + O-Acetyl-L-serine | cytosol | 2.3.1.30 | peg_2856 | -
rxn00649: O3-Acetyl-L-serine acetate-lyase (adding hydrogen sulfide) | H2S + O-Acetyl-L-serine => Acetate + L-Cysteine + H+ | cytosol | 2.5.1.47, 2.5.1.65 | peg_1556 | -
rxn00566: L-Cysteine L-homocysteine-lyase (deaminating) | H2O + L-Cysteine => Pyruvate + H2S + NH3 | cytosol | 4.1.99.1, 4.4.1.1, 4.4.1.28 | peg_3474 | -

Genes: peg_3312, peg_3474, peg_963, peg_1209, peg_768, peg_2425, peg_772, peg_2856, GAP, peg_1556